O-Antigen nucleotide sugar biosynthesis - Jeongeupia sp. USM3
KEGG pathway jeu00541
Organism: Jeongeupia sp. USM3 (Prokaryotes > Bacteria > Betaproteobacteria > Jeongeupia)
Projected from a reference pathway through KEGG orthologs, so not all of it need apply to this organism.
Only part of this genome's gene assignments is listed here.
Class: Metabolism > Glycan biosynthesis and metabolism

## ADP-LDmanHep biosynthesis, sedoheptulose-7P => ADP-LDmanHep (module M00064, complete in this genome)
1) Sedoheptulose 7-phosphate <=> D-glycero-beta-D-manno-Heptose 7-phosphate (R05645, EC 5.3.1.28). Catalysed by D-sedoheptulose 7-phosphate isomerase: BJP62_13820, BJP62_14825.
2) D-glycero-beta-D-manno-Heptose 7-phosphate => D-glycero-beta-D-manno-Heptose 1,7-bisphosphate. ATP + D-glycero-beta-D-manno-Heptose 7-phosphate <=> ADP + D-glycero-beta-D-manno-Heptose 1,7-bisphosphate (R05646, EC 2.7.1.167). Catalysed by D-glycero-beta-D-manno-heptose-7-phosphate kinase: BJP62_01975.
3) D-glycero-beta-D-manno-Heptose 1,7-bisphosphate => D-glycero-beta-D-manno-Heptose 1-phosphate. D-glycero-beta-D-manno-Heptose 1,7-bisphosphate + H2O <=> D-glycero-beta-D-manno-Heptose 1-phosphate + Orthophosphate (R05647, EC 3.1.3.82). Catalysed by D-glycero-D-manno-heptose 1,7-bisphosphate phosphatase: BJP62_13295.
4) D-glycero-beta-D-manno-Heptose 1-phosphate => ADP-D-glycero-beta-D-manno-heptose. ATP + D-glycero-beta-D-manno-Heptose 1-phosphate <=> Diphosphate + ADP-D-glycero-beta-D-manno-heptose (R05644, EC 2.7.7.70). Catalysed by D-glycero-beta-D-manno-heptose 1-phosphate adenylyltransferase: BJP62_09410.
5) ADP-D-glycero-beta-D-manno-heptose <=> ADP-L-glycero-beta-D-manno-heptose (R05176, EC 5.1.3.20). Catalysed by ADP-L-glycero-D-manno-heptose 6-epimerase: BJP62_02730.

## CMP-KDO biosynthesis, ribulose-5P => CMP-KDO (module M00063, complete in this genome)
1) D-Ribulose 5-phosphate <=> D-Arabinose 5-phosphate. D-Arabinose 5-phosphate <=> D-Ribulose 5-phosphate (R01530, EC 5.3.1.13). Catalysed by arabinose-5-phosphate isomerase: BJP62_13125.
2) D-Arabinose 5-phosphate => 3-Deoxy-D-manno-octulosonate 8-phosphate. 3-Deoxy-D-manno-octulosonate 8-phosphate + Orthophosphate <=> Phosphoenolpyruvate + D-Arabinose 5-phosphate + H2O (R03254, EC 2.5.1.55). Catalysed by 2-dehydro-3-deoxyphosphooctonate aldolase (KDO 8-P synthase): BJP62_02595.
3) 3-Deoxy-D-manno-octulosonate 8-phosphate => 3-Deoxy-D-manno-octulosonate. 3-Deoxy-D-manno-octulosonate 8-phosphate + H2O <=> 3-Deoxy-D-manno-octulosonate + Orthophosphate (R03350, EC 3.1.3.45). Catalysed by 3-deoxy-D-manno-octulosonate 8-phosphate phosphatase (KDO 8-P phosphatase): BJP62_13130.
4) 3-Deoxy-D-manno-octulosonate => CMP-3-deoxy-D-manno-octulosonate. CTP + 3-Deoxy-D-manno-octulosonate <=> Diphosphate + CMP-3-deoxy-D-manno-octulosonate (R03351, EC 2.7.7.38). Catalysed by 3-deoxy-manno-octulosonate cytidylyltransferase (CMP-KDO synthetase): BJP62_14640.

## dTDP-L-Rha biosynthesis, Glc-1P => dTDP-L-Rha (module M00793, complete in this genome)
1) D-Glucose 1-phosphate => dTDP-glucose. dTTP + D-Glucose 1-phosphate <=> Diphosphate + dTDP-glucose (R02328, EC 2.7.7.24). Catalysed by glucose-1-phosphate thymidylyltransferase: BJP62_09575.
2) dTDP-glucose => dTDP-4-oxo-6-deoxy-D-glucose. dTDP-glucose <=> dTDP-4-oxo-6-deoxy-D-glucose + H2O (R06513, EC 4.2.1.46). Catalysed by dTDP-glucose 4,6-dehydratase: BJP62_09585.
3) dTDP-4-oxo-6-deoxy-D-glucose <=> dTDP-4-dehydro-beta-L-rhamnose (R06514, EC 5.1.3.13). Catalysed by dTDP-4-dehydrorhamnose 3,5-epimerase: BJP62_01820, BJP62_09570.
4) dTDP-4-dehydro-beta-L-rhamnose => dTDP-L-rhamnose. dTDP-L-rhamnose + NADP+ <=> dTDP-4-dehydro-beta-L-rhamnose + NADPH + H+ (R02777, EC 1.1.1.133). Catalysed by dTDP-4-dehydrorhamnose reductase: BJP62_09580.

## CDP-Abe biosynthesis, Glc-1P => CDP-Abe (module M01030, partly present)
1) D-Glucose 1-phosphate <=> CDP-glucose. CTP + D-Glucose 1-phosphate <=> Diphosphate + CDP-glucose (R00956, EC 2.7.7.33). Catalysed by glucose-1-phosphate cytidylyltransferase: BJP62_01805.
2) CDP-glucose => CDP-4-dehydro-6-deoxy-D-glucose. CDP-glucose <=> CDP-4-dehydro-6-deoxy-D-glucose + H2O (R02426, EC 4.2.1.45). Catalysed by CDP-glucose 4,6-dehydratase: BJP62_01810.
3) CDP-4-dehydro-6-deoxy-D-glucose => CDP-4-dehydro-3,6-dideoxy-D-glucose. CDP-4-dehydro-3,6-dideoxy-D-glucose + NAD+ + H2O <=> CDP-4-dehydro-6-deoxy-D-glucose + NADH + H+ (R03391, EC 1.17.1.1). Catalysed by CDP-4-dehydro-6-deoxyglucose reductase, E3: BJP62_17120. Alternatively: CDP-4-dehydro-3,6-dideoxy-D-glucose + NADP+ + H2O <=> CDP-4-dehydro-6-deoxy-D-glucose + NADPH + H+ (R03392, EC 1.17.1.1). Catalysed by CDP-4-dehydro-6-deoxyglucose reductase, E3: BJP62_17120.
4) CDP-4-dehydro-3,6-dideoxy-D-glucose => CDP-abequose. Reaction R08711.

## GDP-DDmanHep biosynthesis, sedoheptulose-7P => GDP-DDmanHep (module M01028, partly present)
1) Sedoheptulose 7-phosphate <=> D-glycero-alpha-D-manno-Heptose 7-phosphate (R09769, EC 5.3.1.28). Catalysed by D-sedoheptulose 7-phosphate isomerase: BJP62_13820, BJP62_14825.
2) D-glycero-alpha-D-manno-Heptose 7-phosphate => D-glycero-alpha-D-manno-Heptose 1,7-bisphosphate. Reaction R09770.
3) D-glycero-alpha-D-manno-Heptose 1,7-bisphosphate => D-glycero-alpha-D-manno-Heptose 1-phosphate. D-glycero-alpha-D-manno-Heptose 1,7-bisphosphate + H2O <=> D-glycero-alpha-D-manno-Heptose 1-phosphate + Orthophosphate (R09771, EC 3.1.3.83). Catalysed by D-glycero-D-manno-heptose 1,7-bisphosphate phosphatase: BJP62_13295.
4) D-glycero-alpha-D-manno-Heptose 1-phosphate => GDP-D-glycero-alpha-D-manno-heptose. Reaction R09772.

## Further reactions
  UDP-glucose => UDP-glucuronate. UDP-glucose + H2O + 2 NAD+ <=> UDP-glucuronate + 2 NADH + 2 H+ (R00286, EC 1.1.1.22). Catalysed by UDPglucose 6-dehydrogenase: BJP62_01970.
  UDP-L-Ara4FN => Undecaprenyl phosphate alpha-L-Ara4FN. UDP-L-Ara4FN + di-trans,poly-cis-Undecaprenyl phosphate <=> Undecaprenyl phosphate alpha-L-Ara4FN + UDP (R07661, EC 2.4.2.53). Catalysed by undecaprenyl-phosphate 4-deoxy-4-formamido-L-arabinose transferase: BJP62_01995.
  UDP-N-acetyl-alpha-D-glucosamine <=> UDP-N-acetyl-D-mannosamine (R00420, EC 5.1.3.14). Catalysed by UDP-N-acetylglucosamine 2-epimerase (non-hydrolysing): BJP62_04160.
  D-Glucose 1-phosphate <=> UDP-glucose. UTP + D-Glucose 1-phosphate <=> Diphosphate + UDP-glucose (R00289, EC 2.7.7.9). Catalysed by UTP--glucose-1-phosphate uridylyltransferase: BJP62_01795.
  N-Acetyl-alpha-D-glucosamine 1-phosphate => UDP-N-acetyl-alpha-D-glucosamine. UTP + N-Acetyl-alpha-D-glucosamine 1-phosphate <=> Diphosphate + UDP-N-acetyl-alpha-D-glucosamine (R00416, EC 2.7.7.23). Catalysed by bifunctional UDP-N-acetylglucosamine pyrophosphorylase / glucosamine-1-phosphate N-acetyltransferase: BJP62_10735.

## Modules complete in this genome
  CMP-KDO biosynthesis, ribulose-5P => CMP-KDO (M00063)
  ADP-LDmanHep biosynthesis, sedoheptulose-7P => ADP-LDmanHep (M00064)
  dTDP-L-Rha biosynthesis, Glc-1P => dTDP-L-Rha (M00793)
